One subsystem of MGYG000308428.gff (ParkinsonLab/ChickenGIT_modeling), a genome-scale metabolic model of an organism or community that the file does not name: 38 reactions and 9 genes.

reaction | equation | compartment | EC | gene rule | PMID
2-phospho-D-glycerate hydro-lyase (phosphoenolpyruvate-forming) | 2-Phospho-D-glycerate <-> H2O + Phosphoenolpyruvate | cytosol | 4.2.1.11 | MGYG000308428_33_1778_468 | -
ATP:pyruvate 2-O-phosphotransferase | H+ + ADP + Phosphoenolpyruvate -> ATP + Pyruvate | cytosol | 2.7.1.40 | MGYG000308428_35_1679_240 | -
GTP:pyruvate 2-O-phosphotransferase | H+ + Phosphoenolpyruvate + GDP -> Pyruvate + GTP | cytosol | 2.7.1.40 | MGYG000308428_35_1679_240 | -
CTP:pyruvate 2-O-phosphotransferase | H+ + Phosphoenolpyruvate + CDP -> Pyruvate + CTP | cytosol | 2.7.1.40 | MGYG000308428_35_1679_240 | -
CTP:D-fructose-6-phosphate 1-phosphotransferase | CTP + D-fructose-6-phosphate -> H+ + CDP + D-fructose-1,6-bisphosphate | cytosol | 2.7.1.11 | MGYG000308428_28_14443_15420 | -
D-fructose-1,6-bisphosphate D-glyceraldehyde-3-phosphate-lyase (glycerone-phosphate-forming) | D-fructose-1,6-bisphosphate <-> Glyceraldehyde3-phosphate + Glycerone-phosphate | cytosol | 4.1.2.13, 4.1.2.7 | MGYG000308428_1_5312_4371 | -
D-glyceraldehyde-3-phosphate aldose-ketose-isomerase | Glyceraldehyde3-phosphate <-> Glycerone-phosphate | cytosol | 5.3.1.1 | MGYG000308428_33_5103_4390 | -
Sedoheptulose 1,7-bisphosphate D-glyceraldehyde-3-phosphate-lyase | Sedoheptulose 1,7-bisphosphate <-> Glycerone-phosphate + D-Erythrose4-phosphate | cytosol | 4.1.2.13, 4.1.2.7 | MGYG000308428_1_5312_4371 | -
D-Fructose 1-phosphate D-glyceraldehyde-3-phosphate-lyase | D-fructose-1-phosphate <-> Glycerone-phosphate + D-Glyceraldehyde | cytosol | 4.1.2.13, 4.1.2.7 | MGYG000308428_1_5312_4371 | -
beta-D-fructose-1,6-bisphosphate D-glyceraldehyde-3-phosphate-lyase (glycerone-phosphate-forming) | 1,6-di-O-phosphonato-beta-D-fructofuranose <-> Glyceraldehyde3-phosphate + Glycerone-phosphate | cytosol | 4.1.2.13, 4.1.2.7 | MGYG000308428_1_5312_4371 | -
D-Glyceraldehyde-3-phosphate:NAD+ oxidoreductase(phosphorylating) | Phosphate + NAD + Glyceraldehyde3-phosphate <-> H+ + NADH + 1,3-Bisphospho-D-glycerate | cytosol | 1.2.1.12 | MGYG000308428_33_7892_6909 | -
ATP:3-phospho-D-glycerate 1-phosphotransferase | ATP + 3-Phosphoglycerate <-> ADP + 1,3-Bisphospho-D-glycerate | cytosol | 2.7.2.3 | MGYG000308428_33_6811_5639 | -
CTP:Sedoheptulose 7-phosphate 1-phosphotransferase | CTP + Sedoheptulose7-phosphate -> H+ + CDP + Sedoheptulose 1,7-bisphosphate | cytosol | 2.7.1.11 | MGYG000308428_28_14443_15420 | -
CTP:D-Tagatose 6-phosphate 1-phosphotransferase | CTP + D-Tagatose 6-phosphate -> H+ + CDP + D-Tagatose 1,6-biphosphate | cytosol | 2.7.1.11 | MGYG000308428_28_14443_15420 | -
CTP:D-fructose-6-phosphate 1-phosphotransferase | CTP + 6-O-phosphonato-beta-D-fructofuranose -> H+ + CDP + 1,6-di-O-phosphonato-beta-D-fructofuranose | cytosol | 2.7.1.11 | MGYG000308428_28_14443_15420 | -
UTP:pyruvate 2-O-phosphotransferase | H+ + UDP + Phosphoenolpyruvate -> Pyruvate + UTP | cytosol | 2.7.1.40 | MGYG000308428_35_1679_240 | -
UTP:D-fructose-6-phosphate 1-phosphotransferase | UTP + D-fructose-6-phosphate -> H+ + UDP + D-fructose-1,6-bisphosphate | cytosol | 2.7.1.11 | MGYG000308428_28_14443_15420 | -
UTP:Sedoheptulose 7-phosphate 1-phosphotransferase | UTP + Sedoheptulose7-phosphate -> H+ + UDP + Sedoheptulose 1,7-bisphosphate | cytosol | 2.7.1.11 | MGYG000308428_28_14443_15420 | -
UTP:D-Tagatose 6-phosphate 1-phosphotransferase | UTP + D-Tagatose 6-phosphate -> H+ + UDP + D-Tagatose 1,6-biphosphate | cytosol | 2.7.1.11 | MGYG000308428_28_14443_15420 | -
UTP:D-fructose-6-phosphate 1-phosphotransferase | UTP + 6-O-phosphonato-beta-D-fructofuranose -> H+ + UDP + 1,6-di-O-phosphonato-beta-D-fructofuranose | cytosol | 2.7.1.11 | MGYG000308428_28_14443_15420 | -
ITP:pyruvate 2-O-phosphotransferase | H+ + Phosphoenolpyruvate + IDP -> Pyruvate + ITP | cytosol | 2.7.1.40 | MGYG000308428_35_1679_240 | -
ITP:D-fructose-6-phosphate 1-phosphotransferase | ITP + D-fructose-6-phosphate -> H+ + IDP + D-fructose-1,6-bisphosphate | cytosol | 2.7.1.11 | MGYG000308428_28_14443_15420 | -
ITP:Sedoheptulose 7-phosphate 1-phosphotransferase | ITP + Sedoheptulose7-phosphate -> H+ + IDP + Sedoheptulose 1,7-bisphosphate | cytosol | 2.7.1.11 | MGYG000308428_28_14443_15420 | -
ITP:D-Tagatose 6-phosphate 1-phosphotransferase | ITP + D-Tagatose 6-phosphate -> H+ + IDP + D-Tagatose 1,6-biphosphate | cytosol | 2.7.1.11 | MGYG000308428_28_14443_15420 | -
ITP:D-fructose-6-phosphate 1-phosphotransferase | ITP + 6-O-phosphonato-beta-D-fructofuranose -> H+ + IDP + 1,6-di-O-phosphonato-beta-D-fructofuranose | cytosol | 2.7.1.11 | MGYG000308428_28_14443_15420 | -
dATP:pyruvate 2-O-phosphotransferase | H+ + Phosphoenolpyruvate + dADP -> Pyruvate + dATP | cytosol | 2.7.1.40 | MGYG000308428_35_1679_240 | -
dGTP:pyruvate 2-O-phosphotransferase | H+ + Phosphoenolpyruvate + dGDP -> Pyruvate + dGTP | cytosol | 2.7.1.40 | MGYG000308428_35_1679_240 | -
NTP:pyruvate O2-phosphotransferase | H+ + Phosphoenolpyruvate + NDP -> Pyruvate + NTP | cytosol | 2.7.1.40 | MGYG000308428_35_1679_240 | -
D-glucose-6-phosphate aldose-ketose-isomerase | D-glucose-6-phosphate <-> D-fructose-6-phosphate | cytosol | 5.3.1.9 | MGYG000308428_33_35953_34652 | -
ATP:D-fructose-6-phosphate 1-phosphotransferase | ATP + D-fructose-6-phosphate -> H+ + ADP + D-fructose-1,6-bisphosphate | cytosol | 2.7.1.11 | MGYG000308428_28_14443_15420 | -
beta-D-Glucose 6-phosphate ketol-isomerase | beta-D-Glucose 6-phosphate <-> D-fructose-6-phosphate | cytosol | 5.3.1.9 | MGYG000308428_33_35953_34652 | -
2-Phospho-D-glycerate 2,3-phosphomutase | 2-Phospho-D-glycerate <-> 3-Phosphoglycerate | cytosol | 5.4.2.12 | MGYG000308428_33_4294_2771 | -
ATP:Sedoheptulose 7-phosphate 1-phosphotransferase | ATP + Sedoheptulose7-phosphate -> H+ + ADP + Sedoheptulose 1,7-bisphosphate | cytosol | 2.7.1.11 | MGYG000308428_28_14443_15420 | -
alpha-D-Glucose 6-phosphate ketol-isomerase | D-glucose-6-phosphate <-> beta-D-Glucose 6-phosphate | cytosol | 5.3.1.9 | MGYG000308428_33_35953_34652 | -
ATP:D-tagatose-6-phosphate 1-phosphotransferase | ATP + D-Tagatose 6-phosphate -> H+ + ADP + D-Tagatose 1,6-biphosphate | cytosol | 2.7.1.11 | MGYG000308428_28_14443_15420 | -
3-Phospho-D-erythronate hydro-lyase | 3-Phospho-D-erythronate <-> H2O + Phosphoenol-4-deoxy-3-tetrulosonate | cytosol | 4.2.1.11 | MGYG000308428_33_1778_468 | -
alpha-D-Glucose 6-phosphate ketol-isomerase | 6-O-phosphonato-alpha-D-glucopyranose <-> 6-O-phosphonato-beta-D-fructofuranose | cytosol | 5.3.1.9 | MGYG000308428_33_35953_34652 | -
ATP:D-fructose-6-phosphate 1-phosphotransferase | ATP + 6-O-phosphonato-beta-D-fructofuranose -> H+ + ADP + 1,6-di-O-phosphonato-beta-D-fructofuranose | cytosol | 2.7.1.11 | MGYG000308428_28_14443_15420 | -

Genes: MGYG000308428_35_1679_240, MGYG000308428_33_1778_468, MGYG000308428_28_14443_15420, MGYG000308428_33_35953_34652, MGYG000308428_33_5103_4390, MGYG000308428_33_7892_6909, MGYG000308428_1_5312_4371, MGYG000308428_33_6811_5639, MGYG000308428_33_4294_2771

Subsystem: glycolysis I (from glucose 6-phosphate)